Reactions with no subsystem in Oxynema acuminatum PCC 6304 (part 2 of 2)
Subsystem of KBase model GCF_000317105.1, a genome-scale metabolic model of Oxynema acuminatum PCC 6304. It holds 210 reactions and 240 genes.

- NADPH + H+ + 12-methyl-3-oxo-tetra-decanoyl-ACP ⇌ NADP + 12-methyl-3-hydroxy-tetra-decanoyl-ACP in the cytosol. 12-methyl-3-oxo-tetra-decanoyl-ACP:NADP+ oxidoreductase (EC 1.1.1.0), encoded by OSCIL6304_RS16335 and OSCIL6304_RS23415 and OSCIL6304_RS18910 and OSCIL6304_RS08065 and OSCIL6304_RS22175.
- 12-methyl-3-hydroxy-tetra-decanoyl-ACP → H2O + 12-methyl-trans-tetra-dec-2-enoyl-ACP in the cytosol. 12-methyl-3-hydroxy-tetra-decanoyl-ACP hydro-lyase (EC 4.2.1.0), no gene assigned.
- NADH + H+ + 12-methyl-trans-tetra-dec-2-enoyl-ACP → NAD + 12-methyl-tetra-decanoyl-ACP in the cytosol. 12-methyl-trans-tetra-dec-2-enoyl-ACP:NAD+ oxidoreductase (A-specific) (EC 1.3.1.0), encoded by OSCIL6304_RS23360.
- Malonyl-acyl-carrierprotein- + 12-methyl-tetra-decanoyl-ACP → CO2 + ACP + 14-methyl-3-oxo-hexa-decanoyl-ACP in the cytosol. 12-methyl-tetra-decanoyl-ACP:malonyl-[acyl-carrier-protein] C-acyltransferase (decarboxylating) (EC 2.3.1.0), encoded by OSCIL6304_RS14935 and OSCIL6304_RS17730 and OSCIL6304_RS24155.
- NADPH + H+ + 14-methyl-3-oxo-hexa-decanoyl-ACP ⇌ NADP + 14-methyl-3-hydroxy-hexa-decanoyl-ACP in the cytosol. 14-methyl-3-oxo-hexa-decanoyl-ACP:NADP+ oxidoreductase (EC 1.1.1.0), encoded by OSCIL6304_RS16335 and OSCIL6304_RS23415 and OSCIL6304_RS18910 and OSCIL6304_RS08065 and OSCIL6304_RS22175.
- 14-methyl-3-hydroxy-hexa-decanoyl-ACP → H2O + 14-methyl-trans-hexa-dec-2-enoyl-ACP in the cytosol. 14-methyl-3-hydroxy-hexa-decanoyl-ACP hydro-lyase (EC 4.2.1.0), no gene assigned.
- NADH + H+ + 14-methyl-trans-hexa-dec-2-enoyl-ACP → NAD + 14-methyl-hexa-decanoyl-ACP in the cytosol. 14-methyl-trans-hexa-dec-2-enoyl-ACP:NAD+ oxidoreductase (A-specific) (EC 1.3.1.0), encoded by OSCIL6304_RS23360.
- 24 UDP-N-acetylglucosamine + Anteisoheptadecanoyllipoteichoic acid (n=24), linked, unsubstituted ⇌ 24 UDP + Anteisoheptadecanoyllipoteichoic acid (n=24), linked, N-acetyl-D-glucosamine in the cytosol. anteisoheptadecanoyl-lipoteichoic acid synthesis (n=24), linked, N-acetylglucosamine substituted (EC 2.7.8.-), encoded by OSCIL6304_RS08380 and OSCIL6304_RS17485 and OSCIL6304_RS08405 and OSCIL6304_RS25285.
- Citrate ⇌ Isocitrate in the cytosol. citrate hydroxymutase (EC 4.2.1.3), encoded by OSCIL6304_RS24560.
- → DNA replication in the cytosol. DNA replication, encoded by OSCIL6304_RS00010 and OSCIL6304_RS15195 and OSCIL6304_RS21490 and OSCIL6304_RS24990 and OSCIL6304_RS04595 and OSCIL6304_RS00005 and OSCIL6304_RS25360 and OSCIL6304_RS31715 and OSCIL6304_RS23185 and OSCIL6304_RS06895 and OSCIL6304_RS12275 and OSCIL6304_RS07655 and OSCIL6304_RS18990 and OSCIL6304_RS07995 and OSCIL6304_RS30610 and OSCIL6304_RS26540 and OSCIL6304_RS19150 and OSCIL6304_RS30990 and OSCIL6304_RS12400 and OSCIL6304_RS11545.
- Isopentenyldiphosphate + all-trans-Heptaprenyl diphosphate → PPi + H+ + Farnesylfarnesylgeraniol in the cytosol. rxn12008 (EC 2.5.1.-), encoded by OSCIL6304_RS20460.
- Isopentenyldiphosphate + Farnesylfarnesylgeraniol → PPi + H+ + Solanesyl diphosphate in the cytosol. (E)-octaprenyl-diphosphate:isopentenyl-diphosphate octaprenyltranstransferase (EC 2.5.1.-, 2.5.1.84, 2.5.1.85), encoded by OSCIL6304_RS20460.
- H2O + gly-asp-L ⇌ Glycine + L-Aspartate in the cytosol. aminopeptidase (EC 3.4.13.18), encoded by OSCIL6304_RS25040 or OSCIL6304_RS20780 or OSCIL6304_RS24325 or OSCIL6304_RS24325.
- H2O + Gly-Phe ⇌ Glycine + L-Phenylalanine in the cytosol. Gly-Phe aminopeptidase (EC 3.4.11.2), encoded by OSCIL6304_RS25040 or OSCIL6304_RS20780 or OSCIL6304_RS24325 or OSCIL6304_RS24325.
- H2O + L-alanylglycine ⇌ Glycine + L-Alanine in the cytosol. aminopeptidase (EC 3.4.13.18), encoded by OSCIL6304_RS25040 or OSCIL6304_RS20780 or OSCIL6304_RS24325 or OSCIL6304_RS24325.
- H2O + Gly-Tyr ⇌ Glycine + L-Tyrosine in the cytosol. Gly-Try aminopeptidase (EC 3.4.11.2), encoded by OSCIL6304_RS25040 or OSCIL6304_RS20780 or OSCIL6304_RS24325 or OSCIL6304_RS24325.
- H2O + Gly-Gln ⇌ Glycine + L-Glutamine in the cytosol. aminopeptidase (EC 3.4.13.18), encoded by OSCIL6304_RS25040 or OSCIL6304_RS20780 or OSCIL6304_RS24325 or OSCIL6304_RS24325.
- H2O + Gly-Cys ⇌ Glycine + L-Cysteine in the cytosol. Gly-Cys aminopeptidase (EC 3.4.11.2), encoded by OSCIL6304_RS25040 or OSCIL6304_RS20780 or OSCIL6304_RS24325 or OSCIL6304_RS24325.
- H2O + gly-glu-L ⇌ L-Glutamate + Glycine in the cytosol. methionyl aminopeptidase, encoded by OSCIL6304_RS25040 or OSCIL6304_RS20780 or OSCIL6304_RS24325 or OSCIL6304_RS24325.
- ATP + L-Glutamate + 10-Formyltetrahydrofolate → ADP + Phosphate + H+ + 10-Formyl-THF-L-glutamate in the cytosol. 10-Formyltetrahydrofolate:L-glutamate ligase (ADP-forming) (EC 6.3.2.12, 6.3.2.17), encoded by OSCIL6304_RS11350.
- H2O + ala-L-glu-L ⇌ L-Glutamate + L-Alanine in the cytosol. methionyl aminopeptidase, encoded by OSCIL6304_RS25040 or OSCIL6304_RS20780 or OSCIL6304_RS24325 or OSCIL6304_RS24325.
- 2-Oxoglutarate + 4-Hydroxy-L-glutamate ⇌ L-Glutamate + 4-Hydroxy-2-oxoglutarate in the cytosol. 4-Hydroxy-L-glutamate:2-oxoglutarate aminotransferase (EC 2.6.1.23), encoded by OSCIL6304_RS25645 and OSCIL6304_RS06935 and OSCIL6304_RS14095.
- L-Glutamate + H+ + L-3-Cyanoalanine → H2O + CO2 + gamma-Glutamyl-3-aminopropiononitrile in the cytosol. gamma-glutamyltranspeptidase family protein (EC 2.3.2.2), encoded by OSCIL6304_RS28200 and OSCIL6304_RS25205.
- H2O + ala-L-Thr-L ⇌ L-Alanine + L-Threonine in the cytosol. methionyl aminopeptidase, encoded by OSCIL6304_RS25040 or OSCIL6304_RS20780 or OSCIL6304_RS24325 or OSCIL6304_RS24325.
- H2O + Ala-Gln ⇌ L-Alanine + L-Glutamine in the cytosol. aminopeptidase (EC 3.4.13.18), encoded by OSCIL6304_RS25040 or OSCIL6304_RS20780 or OSCIL6304_RS24325 or OSCIL6304_RS24325.
- H2O + ala-L-asp-L ⇌ L-Alanine + L-Aspartate in the cytosol. aminopeptidase (EC 3.4.13.18), encoded by OSCIL6304_RS25040 or OSCIL6304_RS20780 or OSCIL6304_RS24325 or OSCIL6304_RS24325.
- H2O + Ala-His ⇌ L-Alanine + L-Histidine in the cytosol. aminopeptidase (EC 3.4.13.18), encoded by OSCIL6304_RS25040 or OSCIL6304_RS20780 or OSCIL6304_RS24325 or OSCIL6304_RS24325.
- H2O + H+ + met-L-ala-L ⇌ L-Alanine + L-Methionine in the cytosol. methionyl aminopeptidase, encoded by OSCIL6304_RS25040 or OSCIL6304_RS20780 or OSCIL6304_RS24325 or OSCIL6304_RS24325.
- H2O + Gly-Met ⇌ Glycine + L-Methionine in the cytosol. aminopeptidase (EC 3.4.13.18), encoded by OSCIL6304_RS25040 or OSCIL6304_RS20780 or OSCIL6304_RS24325 or OSCIL6304_RS24325.
- H2O + Gly-Leu ⇌ Glycine + L-Leucine in the cytosol. Gly-Leu aminopeptidase (EC 3.4.11.2), encoded by OSCIL6304_RS25040 or OSCIL6304_RS20780 or OSCIL6304_RS24325 or OSCIL6304_RS24325.
- H2O + gly-asn-L ⇌ Glycine + L-Asparagine in the cytosol. methionyl aminopeptidase, encoded by OSCIL6304_RS25040 or OSCIL6304_RS20780 or OSCIL6304_RS24325 or OSCIL6304_RS24325.
- NAD + TTP ⇌ NADP + H+ + dTDP in the cytosol. NAD kinase (dTTP) (EC 2.7.1.23), encoded by OSCIL6304_RS10995 and OSCIL6304_RS14720.
- 24 UDP-N-acetylglucosamine + Palmitoyllipoteichoic acid (n=24), linked, unsubstituted ⇌ 24 UDP + Palmitoyllipoteichoic acid (n=24), linked, N-acetyl-D-glucosamine in the cytosol. palmitoyl-lipoteichoic acid synthesis (n=24), linked, N-acetylglucosamine substituted (EC 2.7.8.-), encoded by OSCIL6304_RS08380 and OSCIL6304_RS17485 and OSCIL6304_RS08405 and OSCIL6304_RS25285.
- H2O + gly-pro-L → Glycine + L-Proline in the cytosol. methionyl aminopeptidase, encoded by OSCIL6304_RS25040 or OSCIL6304_RS20780 or OSCIL6304_RS24325 or OSCIL6304_RS24325.
- ATP + CoA + fa4 → PPi + AMP + fa4coa in the cytosol. FACOAL150(anteiso) (EC 6.2.1.3), encoded by OSCIL6304_RS01875 and OSCIL6304_RS17315 and OSCIL6304_RS01895 and OSCIL6304_RS01890 and OSCIL6304_RS12585 and OSCIL6304_RS15890 and OSCIL6304_RS15100 and OSCIL6304_RS30020 and OSCIL6304_RS02665 and OSCIL6304_RS27115 and OSCIL6304_RS15985 and OSCIL6304_RS21450 and OSCIL6304_RS19385 and OSCIL6304_RS16035 and OSCIL6304_RS30985 and OSCIL6304_RS15920 and OSCIL6304_RS21860 and OSCIL6304_RS23750 and OSCIL6304_RS16030 and OSCIL6304_RS15895 and OSCIL6304_RS15910 and OSCIL6304_RS02410 and OSCIL6304_RS00190 and OSCIL6304_RS28725 and OSCIL6304_RS15600.
- 24 UDP-N-acetylglucosamine + Anteisopentadecanoyllipoteichoic acid (n=24), linked, unsubstituted ⇌ 24 UDP + Anteisopentadecanoyllipoteichoic acid (n=24), linked, N-acetyl-D-glucosamine in the cytosol. anteisopentadecanoyl-lipoteichoic acid synthesis (n=24), linked, N-acetylglucosamine substituted (EC 2.7.8.-), encoded by OSCIL6304_RS08380 and OSCIL6304_RS17485 and OSCIL6304_RS08405 and OSCIL6304_RS25285.
- ATP + H2CO3 + AIR → ADP + Phosphate + H+ + 5'-Phosphoribosyl-4-carboxy-5-aminoimidazole in the cytosol. NCAIR synthetase and NCAIR mutase, encoded by OSCIL6304_RS23695 and OSCIL6304_RS12955.
- NADH + H+ + 14-methyl-trans-pentadec-2-enoyl-ACP → NAD + 14-methyl-pentadecanoyl-ACP in the cytosol. 14-methyl-trans-pentadec-2-enoyl-ACP:NAD+ oxidoreductase (A-specific) (EC 1.3.1.0), encoded by OSCIL6304_RS23360.
- H2O + AIR ⇌ 0.5 O2 + Phosphate + H+ + Glycolaldehyde + Toxopyrimidine in the cytosol. 4-amino-5-hydroxymethyl-2-methylpyrimidine synthetase, encoded by OSCIL6304_RS11750.
- Acetyl-CoA + Carboxybiotin-carboxyl-carrier protein → Malonyl-CoA + Holo-[carboxylase] in the cytosol. Acetyl-CoA:carbon-dioxide ligase (ADP-forming) (EC 6.4.1.2), encoded by OSCIL6304_RS10215 and OSCIL6304_RS13985.
- NADH + H+ + 10-methyl-trans-undec-2-enoyl-ACP → NAD + 10-methyl-undecanoyl-ACP in the cytosol. 10-methyl-trans-undec-2-enoyl-ACP:NAD+ oxidoreductase (A-specific) (EC 1.3.1.0), encoded by OSCIL6304_RS23360.
- Malonyl-acyl-carrierprotein- + 10-methyl-undecanoyl-ACP → CO2 + ACP + 12-methyl-3-oxo-tridecanoyl-ACP in the cytosol. 10-methyl-undecanoyl-ACP:malonyl-[acyl-carrier-protein] C-acyltransferase (decarboxylating) (EC 2.3.1.0), encoded by OSCIL6304_RS14935 and OSCIL6304_RS17730 and OSCIL6304_RS24155.
- NADPH + H+ + 12-methyl-3-oxo-tridecanoyl-ACP ⇌ NADP + 12-methyl-3-hydroxy-tridecanoyl-ACP in the cytosol. 12-methyl-3-oxo-tridecanoyl-ACP:NADP+ oxidoreductase (EC 1.1.1.0), encoded by OSCIL6304_RS16335 and OSCIL6304_RS23415 and OSCIL6304_RS18910 and OSCIL6304_RS08065 and OSCIL6304_RS22175.
- NADH + H+ + 6-methyl-trans-hept-2-enoyl-ACP → NAD + 6-methyl-heptanoyl-ACP in the cytosol. 6-methyl-trans-hept-2-enoyl-ACP:NAD+ oxidoreductase (A-specific) (EC 1.3.1.0), encoded by OSCIL6304_RS23360.
- Malonyl-acyl-carrierprotein- + 6-methyl-heptanoyl-ACP → CO2 + ACP + 8-methyl-3-oxo-nonanoyl-ACP in the cytosol. 6-methyl-heptanoyl-ACP:malonyl-[acyl-carrier-protein] C-acyltransferase (decarboxylating) (EC 2.3.1.0), encoded by OSCIL6304_RS14935 and OSCIL6304_RS17730 and OSCIL6304_RS24155.
- NADPH + H+ + 8-methyl-3-oxo-nonanoyl-ACP ⇌ NADP + 8-methyl-3-hydroxy-nonanoyl-ACP in the cytosol. 8-methyl-3-oxo-nonanoyl-ACP:NADP+ oxidoreductase (EC 1.1.1.0), encoded by OSCIL6304_RS16335 and OSCIL6304_RS23415 and OSCIL6304_RS18910 and OSCIL6304_RS08065 and OSCIL6304_RS22175.
- H+ + dATP + GMP ⇌ GDP + dADP in the cytosol. guanylate kinase (GMP:dATP), encoded by OSCIL6304_RS04000.
- → RNA transcription in the cytosol. RNA transcription, encoded by OSCIL6304_RS13520 and OSCIL6304_RS19185 and OSCIL6304_RS26775 and OSCIL6304_RS00240 and OSCIL6304_RS03855 and OSCIL6304_RS28230 and OSCIL6304_RS09520 and OSCIL6304_RS06390 and OSCIL6304_RS29310.
- O2 + 4 H+ + 4 Cytochrome c2+ ⇌ 2 H2O + 4 Cytochrome c3+ in the cytosol. Ferrocytochrome-c:oxygen oxidoreductase (EC 1.7.2.1, 1.9.3.1), encoded by OSCIL6304_RS23875 or OSCIL6304_RS23885.
- H2O + NAD + Aminoacetaldehyde → NADH + Glycine + 2 H+ in the cytosol. aldehyde dehydrogenase (aminoacetaldehyde, NAD), encoded by OSCIL6304_RS28520 and OSCIL6304_RS18105.
- H2O + Ala-Leu → L-Alanine + L-Leucine in the cytosol. aminopeptidase (EC 3.4.13.18), encoded by OSCIL6304_RS25040 or OSCIL6304_RS20780 or OSCIL6304_RS24325 or OSCIL6304_RS24325.
- ATP + CoA + fa12 → PPi + AMP + fa12coa in the cytosol. FACOAL170(anteiso) (EC 6.2.1.3), encoded by OSCIL6304_RS01875 and OSCIL6304_RS17315 and OSCIL6304_RS01895 and OSCIL6304_RS01890 and OSCIL6304_RS12585 and OSCIL6304_RS15890 and OSCIL6304_RS15100 and OSCIL6304_RS30020 and OSCIL6304_RS02665 and OSCIL6304_RS27115 and OSCIL6304_RS21450 and OSCIL6304_RS15985 and OSCIL6304_RS19385 and OSCIL6304_RS16035 and OSCIL6304_RS15920 and OSCIL6304_RS30985 and OSCIL6304_RS21860 and OSCIL6304_RS23750 and OSCIL6304_RS16030 and OSCIL6304_RS15895 and OSCIL6304_RS15910 and OSCIL6304_RS02410 and OSCIL6304_RS00190 and OSCIL6304_RS28725 and OSCIL6304_RS15600.
- O2 + 2-Octaprenyl-6-methoxyphenol → H2O + 2-Octaprenyl-6-methoxy-1,4-benzoquinone in the cytosol. 2-octaprenyl-6-methoxyphenol hydroxylase, encoded by OSCIL6304_RS02285.
- → Protein biosynthesis in the cytosol. Protein biosynthesis, encoded by OSCIL6304_RS01185 and OSCIL6304_RS27665 and OSCIL6304_RS05540 and OSCIL6304_RS13405 and OSCIL6304_RS13515 and OSCIL6304_RS22265 and OSCIL6304_RS04065 and OSCIL6304_RS12465 and OSCIL6304_RS32330 and OSCIL6304_RS13460 and OSCIL6304_RS26610 and OSCIL6304_RS05695 and OSCIL6304_RS13525 and OSCIL6304_RS11060 and OSCIL6304_RS13425 and OSCIL6304_RS13440 and OSCIL6304_RS11625 and OSCIL6304_RS06170 and OSCIL6304_RS03200 and OSCIL6304_RS14585 and OSCIL6304_RS10335 and OSCIL6304_RS20605 and OSCIL6304_RS13485 and OSCIL6304_RS20600 and OSCIL6304_RS03920 and OSCIL6304_RS04330 and OSCIL6304_RS20620 and OSCIL6304_RS13965 and OSCIL6304_RS13540 and OSCIL6304_RS12835 and OSCIL6304_RS28575 and OSCIL6304_RS26165 and OSCIL6304_RS12135 and OSCIL6304_RS27570 and OSCIL6304_RS32410 and OSCIL6304_RS19985 and OSCIL6304_RS13450 and OSCIL6304_RS13490 and OSCIL6304_RS01865 and OSCIL6304_RS13480 and OSCIL6304_RS13455 and OSCIL6304_RS13470 and OSCIL6304_RS13475 and OSCIL6304_RS04070 and OSCIL6304_RS13415 and OSCIL6304_RS28610 and OSCIL6304_RS10385 and OSCIL6304_RS08155 and OSCIL6304_RS19350 and OSCIL6304_RS09105 and OSCIL6304_RS28580 and OSCIL6304_RS01190 and OSCIL6304_RS00800 and OSCIL6304_RS13465 and OSCIL6304_RS13410 and OSCIL6304_RS16920 and OSCIL6304_RS29320 and OSCIL6304_RS15405 and OSCIL6304_RS13430 and OSCIL6304_RS17880 and OSCIL6304_RS13545 and OSCIL6304_RS10925 and OSCIL6304_RS13445 and OSCIL6304_RS01180 and OSCIL6304_RS10085 and OSCIL6304_RS01275 and OSCIL6304_RS32205 and OSCIL6304_RS13535 and OSCIL6304_RS15140 and OSCIL6304_RS13435 and OSCIL6304_RS09565 and OSCIL6304_RS13420 and OSCIL6304_RS23340 and OSCIL6304_RS28585 and OSCIL6304_RS13510.
- H2O + Adenosine 3-5-bisphosphate → Phosphate + AMP in the cytosol. Adenosine 3',5'-bisphosphate 3'-phosphohydrolase (EC 3.1.3.7), encoded by OSCIL6304_RS13715.
- ATP + D-Fructose ⇌ ADP + H+ + D-fructose-6-phosphate in the cytosol. ATP:D-fructose 6-phosphotransferase (EC 2.7.1.1, 2.7.1.4), encoded by OSCIL6304_RS23320.
- D-mannose-6-phosphate ⇌ D-fructose-6-phosphate in the cytosol. D-mannose-6-phosphate aldose-ketose-isomerase (EC 5.3.1.8), encoded by OSCIL6304_RS20590 and OSCIL6304_RS21655.
- D-glucose-6-phosphate ⇌ D-fructose-6-phosphate in the cytosol. D-glucose-6-phosphate aldose-ketose-isomerase (EC 5.3.1.9), encoded by OSCIL6304_RS02870.
- 45 UDPglucuronate + 45 UDP-N-acetyl-D-galactosamine ⇌ 45 UDP + 45 UMP + teichuronic acid (GlcA + GalNac, 45 repeating unit) in the cytosol. teichuronic acid (n=45), unlinked, GalNAc-GlcA repeated, encoded by OSCIL6304_RS02590.
- ALCTT ⇌ 2-Oxo-3-hydroxyisovalerate in the cytosol. 2-Acetolactate methylmutase (EC 5.4.99.3), encoded by OSCIL6304_RS25075.
- hexadecanoyl-acp + Malonyl-acyl-carrierprotein- → CO2 + ACP + 3-Oxooctodecanoyl-ACP in the cytosol. 3-Oxooctodecanoyl-ACP:malonyl-[acyl-carrier-protein] C-acyltransferase (decarboxylating) (EC 2.3.1.0), encoded by OSCIL6304_RS14935 and OSCIL6304_RS17730 and OSCIL6304_RS24155.
- NADPH + H+ + 3-Oxooctodecanoyl-ACP ⇌ NADP + 3-Hydroxyoctodecanoyl-ACP in the cytosol. 3-Hydroxyoctodecanoyl-ACP:NADP+ oxidoreductase (EC 1.1.1.0), encoded by OSCIL6304_RS16335 and OSCIL6304_RS23415 and OSCIL6304_RS18910 and OSCIL6304_RS08065 and OSCIL6304_RS22175.
- 24 UDP-N-acetylglucosamine + Isopentadecanoyllipoteichoic acid (n=24), linked, unsubstituted ⇌ 24 UDP + Isopentadecanoyllipoteichoic acid (n=24), linked, N-acetyl-D-glucosamine in the cytosol. isopentadecanoyl-lipoteichoic acid synthesis (n=24), linked, N-acetylglucosamine substituted (EC 2.7.8.-), encoded by OSCIL6304_RS08380 and OSCIL6304_RS17485 and OSCIL6304_RS08405 and OSCIL6304_RS25285.
- H2O + 5-Hydroxyisourate → CO2 + H+ + (R)-Allantoin in the cytosol. rxn04132, no gene assigned.
- 24 UDP-N-acetylglucosamine + Isoheptadecanoyllipoteichoic acid (n=24), linked, unsubstituted ⇌ 24 UDP + Isoheptadecanoyllipoteichoic acid (n=24), linked, N-acetyl-D-glucosamine in the cytosol. isoheptadecanoyl-lipoteichoic acid synthesis (n=24), linked, N-acetylglucosamine substituted (EC 2.7.8.-), encoded by OSCIL6304_RS08380 and OSCIL6304_RS17485 and OSCIL6304_RS08405 and OSCIL6304_RS25285.
- ATP + CoA + fa1 → PPi + AMP + fa1coa in the cytosol. FACOAL140(ISO) (EC 6.2.1.3), encoded by OSCIL6304_RS01875 and OSCIL6304_RS17315 and OSCIL6304_RS01895 and OSCIL6304_RS01890 and OSCIL6304_RS12585 and OSCIL6304_RS15890 and OSCIL6304_RS15100 and OSCIL6304_RS30020 and OSCIL6304_RS02665 and OSCIL6304_RS27115 and OSCIL6304_RS21450 and OSCIL6304_RS15985 and OSCIL6304_RS19385 and OSCIL6304_RS16035 and OSCIL6304_RS15920 and OSCIL6304_RS30985 and OSCIL6304_RS21860 and OSCIL6304_RS23750 and OSCIL6304_RS16030 and OSCIL6304_RS15895 and OSCIL6304_RS15910 and OSCIL6304_RS02410 and OSCIL6304_RS00190 and OSCIL6304_RS28725 and OSCIL6304_RS15600.
- H2O + alpha-Methyl-D-glucoside ⇌ D-Glucose + Methanol in the cytosol. beta-glucosidase (methyl-alpha-D-glucoside) (EC 3.2.1.21), encoded by OSCIL6304_RS04310 and OSCIL6304_RS03890.
- H2O + beta-Methylglucoside ⇌ D-Glucose + Methanol in the cytosol. beta-glucosidase (EC 3.2.1.21), encoded by OSCIL6304_RS04310 and OSCIL6304_RS03890.
- Quinol + 2 NO ⇌ H2O + Chinone + Nitrous oxide in the cytosol. Nitrous-oxide:(acceptor) oxidoreductase (NO-forming) (EC 1.7.99.7), encoded by OSCIL6304_RS23345.
- NADH + H+ + 4-methyl-trans-pent-2-enoyl-ACP → NAD + 4-methyl-pentanoyl-ACP in the cytosol. 4-methyl-trans-pent-2-enoyl-ACP:NAD+ oxidoreductase (A-specific) (EC 1.3.1.0), encoded by OSCIL6304_RS23360.
- Malonyl-acyl-carrierprotein- + 4-methyl-pentanoyl-ACP → CO2 + ACP + 6-methyl-3-oxo-heptanoyl-ACP in the cytosol. 4-methyl-pentanoyl-ACP:malonyl-[acyl-carrier-protein] C-acyltransferase (decarboxylating) (EC 2.3.1.0), encoded by OSCIL6304_RS14935 and OSCIL6304_RS17730 and OSCIL6304_RS24155.
- NADPH + H+ + 6-methyl-3-oxo-heptanoyl-ACP ⇌ NADP + 6-methyl-3-hydroxy-heptanoyl-ACP in the cytosol. 6-methyl-3-oxo-heptanoyl-ACP:NADP+ oxidoreductase (EC 1.1.1.0), encoded by OSCIL6304_RS16335 and OSCIL6304_RS23415 and OSCIL6304_RS18910 and OSCIL6304_RS08065 and OSCIL6304_RS22175.
- NADH + H+ + 12-methyl-trans-tridec-2-enoyl-ACP → NAD + 12-methyl-tridecanoyl-ACP in the cytosol. 12-methyl-trans-tridec-2-enoyl-ACP:NAD+ oxidoreductase (A-specific) (EC 1.3.1.0), encoded by OSCIL6304_RS23360.
- Malonyl-acyl-carrierprotein- + 12-methyl-tridecanoyl-ACP → CO2 + ACP + 14-methyl-3-oxo-pentadecanoyl-ACP in the cytosol. 12-methyl-tridecanoyl-ACP:malonyl-[acyl-carrier-protein] C-acyltransferase (decarboxylating) (EC 2.3.1.0), encoded by OSCIL6304_RS14935 and OSCIL6304_RS17730 and OSCIL6304_RS24155.
- NADPH + H+ + 14-methyl-3-oxo-pentadecanoyl-ACP ⇌ NADP + 14-methyl-3-hydroxy-pentadecanoyl-ACP in the cytosol. 14-methyl-3-oxo-pentadecanoyl-ACP:NADP+ oxidoreductase (EC 1.1.1.0), encoded by OSCIL6304_RS16335 and OSCIL6304_RS23415 and OSCIL6304_RS18910 and OSCIL6304_RS08065 and OSCIL6304_RS22175.
- H2O + Glycerone-phosphate → Phosphate + Glycerone in the cytosol. Glycerone phosphate phosphohydrolase (alkaline optimum) (EC 3.1.3.1, 3.1.3.2), encoded by OSCIL6304_RS13850 and OSCIL6304_RS30650 and OSCIL6304_RS03270 and OSCIL6304_RS30640 and OSCIL6304_RS07945 and OSCIL6304_RS16310 and OSCIL6304_RS31340 and OSCIL6304_RS31885 and OSCIL6304_RS30305 and OSCIL6304_RS30485 and OSCIL6304_RS21325 and OSCIL6304_RS28490 and OSCIL6304_RS22255 and OSCIL6304_RS30430 and OSCIL6304_RS31635 and OSCIL6304_RS02600 and OSCIL6304_RS19075 and OSCIL6304_RS26645 and OSCIL6304_RS00245 and OSCIL6304_RS28090 and OSCIL6304_RS31915 and OSCIL6304_RS16305 and OSCIL6304_RS27600 and OSCIL6304_RS10475 and OSCIL6304_RS14310 and OSCIL6304_RS30410 and OSCIL6304_RS30910 and OSCIL6304_RS31215 and OSCIL6304_RS29815 and OSCIL6304_RS30420 and OSCIL6304_RS01680 and OSCIL6304_RS11805 and OSCIL6304_RS31090.
- H+ + Glycerol-3-phosphate + Palmitoyl-CoA → CoA + 1-hexadecanoyl-sn-glycerol 3-phosphate in the cytosol. glycerol-3-phosphate: acyl-coa acyltransferase (16:0) (EC 2.3.1.15), encoded by OSCIL6304_RS24150 and OSCIL6304_RS22605.
- Palmitoyl-CoA + 1-hexadecanoyl-sn-glycerol 3-phosphate → CoA + 1,2-dihexadecanoyl-sn-glycerol 3-phosphate in the cytosol. palmitoyl-1-acylglycerol-3-phosphate O-acyltransferase (EC 2.3.1.51), encoded by OSCIL6304_RS05005 and OSCIL6304_RS24165.
- 4a-Hydroxytetrahydrobiopterin ⇌ H2O + Dihydrobiopterin in the cytosol. 4a-hydroxytetrahydrobiopterin hydro-lyase (EC 4.2.1.96), encoded by OSCIL6304_RS09370.
- ATP + CoA + fa11 → PPi + AMP + fa11coa in the cytosol. FACOAL170(ISO) (EC 6.2.1.3), encoded by OSCIL6304_RS01875 and OSCIL6304_RS17315 and OSCIL6304_RS01895 and OSCIL6304_RS01890 and OSCIL6304_RS12585 and OSCIL6304_RS15100 and OSCIL6304_RS15890 and OSCIL6304_RS30020 and OSCIL6304_RS02665 and OSCIL6304_RS27115 and OSCIL6304_RS15985 and OSCIL6304_RS21450 and OSCIL6304_RS19385 and OSCIL6304_RS16035 and OSCIL6304_RS30985 and OSCIL6304_RS15920 and OSCIL6304_RS21860 and OSCIL6304_RS23750 and OSCIL6304_RS16030 and OSCIL6304_RS15895 and OSCIL6304_RS15910 and OSCIL6304_RS02410 and OSCIL6304_RS00190 and OSCIL6304_RS28725 and OSCIL6304_RS15600.
- 24 UDP-N-acetylglucosamine + Stearoyllipoteichoic acid (n=24), linked, unsubstituted ⇌ 24 UDP + Stearoyllipoteichoic acid (n=24), linked, N-acetyl-D-glucosamine in the cytosol. stearoyl-lipoteichoic acid synthesis (n=24), linked, N-acetylglucosamine substituted (EC 2.7.8.-), encoded by OSCIL6304_RS08380 and OSCIL6304_RS17485 and OSCIL6304_RS08405 and OSCIL6304_RS25285.
- ATP + CoA + fa3 → PPi + AMP + fa3coa in the cytosol. FACOAL150(ISO) (EC 6.2.1.3), encoded by OSCIL6304_RS01875 and OSCIL6304_RS17315 and OSCIL6304_RS01895 and OSCIL6304_RS01890 and OSCIL6304_RS12585 and OSCIL6304_RS15890 and OSCIL6304_RS15100 and OSCIL6304_RS30020 and OSCIL6304_RS02665 and OSCIL6304_RS27115 and OSCIL6304_RS15985 and OSCIL6304_RS21450 and OSCIL6304_RS19385 and OSCIL6304_RS16035 and OSCIL6304_RS30985 and OSCIL6304_RS15920 and OSCIL6304_RS21860 and OSCIL6304_RS23750 and OSCIL6304_RS16030 and OSCIL6304_RS15895 and OSCIL6304_RS15910 and OSCIL6304_RS02410 and OSCIL6304_RS00190 and OSCIL6304_RS28725 and OSCIL6304_RS15600.
- NAD + Dihydrolipoamide ⇌ NADH + H+ + Lipoamide in the cytosol. Dihydrolipoamide:NAD+ oxidoreductase (EC 1.8.1.4), encoded by OSCIL6304_RS07925 or OSCIL6304_RS07925.
- 24 UDP-N-acetylglucosamine + Isohexadecanoyllipoteichoic acid (n=24), linked, unsubstituted ⇌ 24 UDP + Isohexadecanoyllipoteichoic acid (n=24), linked, N-acetyl-D-glucosamine in the cytosol. isohexadecanoyl-lipoteichoic acid synthesis (n=24), linked, N-acetylglucosamine substituted (EC 2.7.8.-), encoded by OSCIL6304_RS08380 and OSCIL6304_RS17485 and OSCIL6304_RS08405 and OSCIL6304_RS25285.
- NADH + H+ + 8-methyl-trans-non-2-enoyl-ACP → NAD + 8-methyl-nonanoyl-ACP in the cytosol. 8-methyl-trans-non-2-enoyl-ACP:NAD+ oxidoreductase (A-specific) (EC 1.3.1.0), encoded by OSCIL6304_RS23360.
- Malonyl-acyl-carrierprotein- + 8-methyl-nonanoyl-ACP → CO2 + ACP + 10-methyl-3-oxo-undecanoyl-ACP in the cytosol. 8-methyl-nonanoyl-ACP:malonyl-[acyl-carrier-protein] C-acyltransferase (decarboxylating) (EC 2.3.1.0), encoded by OSCIL6304_RS14935 and OSCIL6304_RS17730 and OSCIL6304_RS24155.
- NADPH + H+ + 10-methyl-3-oxo-undecanoyl-ACP ⇌ NADP + 10-methyl-3-hydroxy-undecanoyl-ACP in the cytosol. 10-methyl-3-oxo-undecanoyl-ACP:NADP+ oxidoreductase (EC 1.1.1.0), encoded by OSCIL6304_RS16335 and OSCIL6304_RS23415 and OSCIL6304_RS18910 and OSCIL6304_RS08065 and OSCIL6304_RS22175.
- Phosphate + Glycogen ⇌ Glucose-1-phosphate + glycogen(n-1) in the cytosol. 1,4-alpha-glucan-branching enzyme, encoded by OSCIL6304_RS09595 and OSCIL6304_RS04655.
- H2O + 5-Hydroxyisourate → CO2 + H+ + Allantoin in the cytosol. rxn04133, no gene assigned.
- 24 UDP-N-acetylglucosamine + Myristoyllipoteichoic acid (n=24), linked, unsubstituted ⇌ 24 UDP + Myristoyllipoteichoic acid (n=24), linked, N-acetyl-D-glucosamine in the cytosol. myristoyl-lipoteichoic acid synthesis (n=24), linked, N-acetylglucosamine substituted (EC 2.7.8.-), encoded by OSCIL6304_RS08380 and OSCIL6304_RS17485 and OSCIL6304_RS08405 and OSCIL6304_RS25285.
- NADH + H+ + trans-Octodec-2-enoyl-ACP → NAD + Octodecanoyl-ACP in the cytosol. trans-Octodec-2-enoyl-ACP:NAD+ oxidoreductase (A-specific) (EC 1.3.1.0), encoded by OSCIL6304_RS23360.
- 24 UDP-N-acetylglucosamine + Isotetradecanoyllipoteichoic acid (n=24), linked, unsubstituted ⇌ 24 UDP + Isotetradecanoyllipoteichoic acid (n=24), linked, N-acetyl-D-glucosamine in the cytosol. isotetradecanoyl-lipoteichoic acid synthesis (n=24), linked, N-acetylglucosamine substituted (EC 2.7.8.-), encoded by OSCIL6304_RS08380 and OSCIL6304_RS17485 and OSCIL6304_RS08405 and OSCIL6304_RS25285.
- 2 Phosphate + Maltose → H2O + 2 Glucose-1-phosphate in the cytosol. alpha-D-Glucose-1-phosphate:alpha-D-glucose-1-phosphate 4-alpha-D-glucosyltransferase (dephosphorylating) (EC 2.4.1.139), no gene assigned.
- O2 + 2 2-Octaprenylphenol → 2 2-Octaprenyl-6-hydroxyphenol in the cytosol. 2-octaprenylphenol hydroxylase, no gene assigned.
- CO2 + Acetyl-CoA + H+ + Reducedferredoxin ⇌ CoA + Pyruvate + Oxidizedferredoxin in the cytosol. pyruvate ferredoxin oxidoreductase (EC 1.2.7.1), encoded by OSCIL6304_RS29290.
- TPP + ALCTT ⇌ Pyruvate + 2-Hydroxyethyl-ThPP in the cytosol. 2-Acetolactate pyruvate-lyase (carboxylating) (EC 2.2.1.6), encoded by OSCIL6304_RS09850 and OSCIL6304_RS06655 and OSCIL6304_RS01120.
- 2-Oxobutyrate + 2-Hydroxyethyl-ThPP ⇌ TPP + 2-Aceto-2-hydroxybutanoate in the cytosol. (S)-2-Aceto-2-hydroxybutanoate pyruvate-lyase (carboxylating) (EC 2.2.1.6), encoded by OSCIL6304_RS09850 and OSCIL6304_RS06655 and OSCIL6304_RS01120.
- 3 H2O + H2S + 3 Oxidizedferredoxin ⇌ 6 H+ + Sulfite + 3 Reducedferredoxin in the cytosol. sulphite reductase (EC 1.8.7.1), encoded by OSCIL6304_RS03145.
- H2O + trdox + Peptide-L-methionine ⇌ trdrd + Peptide-L-methionine (R)-S-oxide in the cytosol. peptide-methionine:thioredoxin-disulfide S-oxidoreductase (EC 1.8.4.12), encoded by OSCIL6304_RS25975.
- H2O2 + trdrd → 2 H2O + trdox in the cytosol. hydrogen peroxide reductase (thioredoxin) (EC 1.11.1.-), encoded by OSCIL6304_RS24690 and OSCIL6304_RS03480 and OSCIL6304_RS25640 and OSCIL6304_RS28505.
- H+ + 5-Methylthioadenosine + L-Homoserine → H2O + S-Adenosyl-L-methionine in the cytosol. S-Adenosyl-L-methionine hydrolase (EC 3.3.1.2), no gene assigned.
- S-Adenosyl-L-methionine + Putrescine → CO2 + 5-Methylthioadenosine + Spermidine in the cytosol. Spermidine synthase, no gene assigned.